Alanine and aspartate metabolism in Escherichia coli O157 H7 str EC4191
Subsystem of AGORA2 Escherichia coli O157 H7 str EC4191, a genome-scale metabolic model of Escherichia coli O157 H7 str EC4191, version 2.01. It holds 10 reactions and 12 genes.

1. Alanine Racemase, EC 5.1.1.1
   L-alanine <-> D-alanine  (cytosol)
   Genes: 702434.4.2749.peg or 702434.4.3042.peg

2. D-alanine--D-alanine ligase (EC 6.3.2.4)
   2 D-alanine + ATP -> ADP + D-Alanyl-D-alanine + proton + hydrogenphosphate  (cytosol)

3. D-Amino acid dehydrogenase, EC 1.4.99.1
   D-alanine + Flavin adenine dinucleotide oxidized + Water -> Flavin adenine dinucleotide reduced + Ammonium + Pyruvate  (cytosol)
   Genes: EC4191_RS0113695

4. Argininosuccinate Lyase, EC 4.3.2.1
   N(omega)-(L-Arginino)succinate <-> L-arginine + Fumarate  (cytosol)
   Genes: 702434.4.1295_26.peg or 702434.4.1507_25.peg

5. Argininosuccinate Synthase, EC 6.3.4.5
   L-aspartate + ATP + L-citrulline -> AMP + N(omega)-(L-Arginino)succinate + proton + Diphosphate  (cytosol)
   Genes: 702434.4.981_23.peg

6. Asparagine Synthase (Glutamine-Hydrolysing), EC 6.3.5.4
   L-aspartate + ATP + L-glutamine + Water -> AMP + L-asparagine + L-glutamate + proton + Diphosphate  (cytosol)
   Genes: 702434.4.730_11.peg

7. L-Asparagine Amidohydrolase / Cyanoamino Acid Metabolism / Nitrogen Metabolism Ec:3.5.1.1 Ec:3.5.1.38
   L-asparagine + Water -> L-aspartate + Ammonium  (cytosol)
   Genes: 702434.4.4464_16.peg or 702434.4.4698_15.peg

8. asparagine synthetase, EC 6.3.1.1
   L-aspartate + ATP + Ammonium -> AMP + L-asparagine + proton + Diphosphate  (cytosol)
   Genes: 702434.4.4196.peg

9. L-aspartase, EC 4.3.1.1
   L-aspartate -> Fumarate + Ammonium  (cytosol)
   Genes: EC4191_RS0115715

10. Aspartate Transaminase, EC 2.6.1.1
   2-Oxoglutarate + L-aspartate <-> L-glutamate + Oxaloacetate  (cytosol)
   Genes: 702434.4.1831.peg